Exchange and demand reactions in Treponema pedis str. T A4
Subsystem of KBase model GCF_000447675.1, a genome-scale metabolic model of Treponema pedis str. T A4. It holds 92 reactions.

Boundary reactions, extracellular space, leaves the system: Gly-Gln; ARSENOBETAINE; Amylotriose; BET; Gly-Cys; D-Mannitol; Sulfoacetate; hexanesulfonate; Gly-Met; Taurine; Maltohexaose; L-Cysteate; chromate; gly-asp-L; Vitamin B12; N-Acetyl-D-glucosamine; Fumarate; Gly-Phe; Thyminose; Isethionate; Thiamin; Sorbitol; Hg2+; Sucrose; Maltose; MOPS; Ala-His; Uracil; Ursin; Cys-Gly; H2S2O3; Ala-Gln; L-Valine; Cd2+; BIOT; Cbl; L-alanylglycine; Ala-Leu; L-Glutamate; GLUM; Pb; Arsenate; CO2; Succinate; Vitamin B12r; Gly-Tyr; Galactose; methanesulfonate; ala-L-asp-L; Gly-Leu; ala-L-glu-L; gly-glu-L; met-L-ala-L; L-Leucine; D-Ribose; Arsenite; gly-pro-L; TRHL; ethanesulfonate; Glycine; Melibiose; Salicin; L-Isoleucine; Dulcose; D-Mannose; L-Lactate; HYXN; butanesulfonate; Formate; ala-L-Thr-L; gly-asn-L; D-Fructose.

Boundary reactions, extracellular space, both ways: Fe2+; Ca2+; O2; H+; Sulfate; Cl-; Mn2+; fe3; K+; Co2+; Phosphate; Cu2+; Zn2+; Mg; D-Glucose; NH3; Na+; H2O.

Boundary reactions, cytosol, leaves the system: Biomass; glycogen(n-1).